A KEGG organism pathway
Organism: Actinobacillus genomosp. 2 (Prokaryotes > Bacteria > other Gammaproteobacteria > Actinobacillus)
Genes are placed on KEGG's reference pathway by orthology. The organism may not use every step.

## Interactions and regulation (reference wiring, genes placed by orthology)
Key: -> activation, -| inhibition, => induced expression, =| repressed expression, --- binding, -+- dissociation, ..> indirect effect, -/- lost interaction, ... state change.
Maltose -> malE
D-Ribose -> rbsB
D-Galactose -> mglB
Dipeptide -> NYR60_05090 [dppA]/NYR60_05095 [dppA]/NYR60_05675 [dppA]

## Genes
malE (NYR60_00540): maltose/maltodextrin ABC transporter substrate-binding protein MalE [K10108]
rbsB (NYR60_07630): ribose ABC transporter substrate-binding protein RbsB [K10439]
mglB (NYR60_08560): galactose/glucose ABC transporter substrate-binding protein MglB [K10540]
NYR60_05090: ABC transporter substrate-binding protein [K12368]
NYR60_05095: ABC transporter substrate-binding protein [K12368]
NYR60_05675: ABC transporter substrate-binding protein [K12368]

The pathway described above: Bacterial chemotaxis - Actinobacillus genomosp. 2
KEGG pathway agk02030
Class: Cellular Processes > Cell motility
